One subsystem of Path2Models BMID000000140521, a genome-scale metabolic model of Tepidanaerobacter acetatoxydans (strain DSM 21804 / JCM 16047 / Re1): 14 reactions and 14 genes.
The model assigns no subsystems; reactions are grouped by the KEGG pathway of their KEGG reaction, so a group may be only a fragment of its pathway. Arrows are two-way because the pipeline did not curate directions.

reaction | equation | compartment | EC | gene rule | PMID
alpha-D-Glucose 1-phosphate 1,6-phosphomutase | alpha-D-glucose 6-phosphate(2-) <-> alpha-D-glucose 1-phosphate(2-) | intracellular | 5.4.2.10, 5.4.2.2, 5.4.2.5, 5.4.2.6, 5.4.2.8 | TepRe1_0656 | -
ATP:alpha-D-glucose 6-phosphotransferase | H(+) + alpha-D-glucose 6-phosphate(2-) + ADP <-> ATP + alpha-D-glucose | intracellular | 2.7.1.1, 2.7.1.2 | TepRe1_0743 or TepRe1_1567 | -
Lactose galactohydrolase | H2O + lactose <-> D-galactopyranose + alpha-D-glucose | intracellular | 3.2.1.108, 3.2.1.23 | TepRe1_0750 | -
alpha-D-Glucose 6-phosphate phosphohydrolase | H2O + alpha-D-glucose 6-phosphate(2-) <-> phosphate + alpha-D-glucose | intracellular | 3.1.3.9 | TepRe1_0743 or TepRe1_1567 | -
Galactan galactohydrolase | H2O + galactan <-> galactan + D-galactopyranose | intracellular | 3.2.1.23 | TepRe1_0750 | -
Protein-N(pai)-phosphohistidine:sugar N(pai)-phosphotransferase | 2 H(+) + galactitol 1-phosphate + Protein histidine <-> galactitol + Protein N(pi)-phospho-L-histidine | intracellular | 2.7.1.69 | TepRe1_0616 or TepRe1_0617 or TepRe1_0618 | -
Protein-N(pai)-phosphohistidine:sugar N(pai)-phosphotransferase | 2 H(+) + lactose 6-phosphate + Protein histidine <-> lactose + Protein N(pi)-phospho-L-histidine | intracellular | 2.7.1.69 | TepRe1_0054 | -
Protein-N(pai)-phosphohistidine:N-Acetyl-D-galactosamine N(pai)-phosphotransferase | 2 H(+) + Protein histidine + N-acetyl-D-galactosamine 6-phosphate <-> N-acetyl-D-galactosamine + Protein N(pi)-phospho-L-histidine | intracellular | 2.7.1.69 | TepRe1_1726 | -
Protein-N(pai)-phosphohistidine:D-Galactosamine N(pai)-phosphotransferase | 2 H(+) + D-galactosamine 6-phosphate + Protein histidine <-> Protein N(pi)-phospho-L-histidine + D-Chondrosamine | intracellular | 2.7.1.69 | TepRe1_1726 | -
ATP:D-tagatose-6-phosphate 1-phosphotransferase | H(+) + D-tagatose 1,6-bisphosphate + ADP <-> ATP + D-tagatofuranose 6-phosphate(2-) | intracellular | 2.7.1.11, 2.7.1.144, 2.7.1.145, 2.7.1.56 | TepRe1_0746 or TepRe1_0478 or TepRe1_0710 or TepRe1_2209 | -
CTP:D-Tagatose 6-phosphate 1-phosphotransferase | 2 H(+) + D-tagatose 1,6-bisphosphate + CDP <-> CTP(3-) + D-tagatofuranose 6-phosphate(2-) | intracellular | 2.7.1.11 | TepRe1_0478 or TepRe1_0710 or TepRe1_2209 or TepRe1_0746 | -
UTP:D-Tagatose 6-phosphate 1-phosphotransferase | 2 H(+) + D-tagatose 1,6-bisphosphate + UDP <-> UTP (3-) + D-tagatofuranose 6-phosphate(2-) | intracellular | 2.7.1.11 | TepRe1_0478 or TepRe1_0710 or TepRe1_2209 or TepRe1_0746 | -
ITP:D-Tagatose 6-phosphate 1-phosphotransferase | 2 H(+) + D-tagatose 1,6-bisphosphate + IDP <-> ITP(3-) + D-tagatofuranose 6-phosphate(2-) | intracellular | 2.7.1.11 | TepRe1_0478 or TepRe1_0710 or TepRe1_2209 or TepRe1_0746 | -
D-tagatose 1,6-bisphosphate D-glyceraldehyde-3-phosphate-lyase (glycerone-phosphate-forming) | D-tagatose 1,6-bisphosphate <-> D-glyceraldehyde 3-phosphate + glycerone phosphate | intracellular | 4.1.2.40 | TepRe1_0744 | -

Genes: TepRe1_0656, TepRe1_0743, TepRe1_1567, TepRe1_0616, TepRe1_0617, TepRe1_0618, TepRe1_0746, TepRe1_0478, TepRe1_0710, TepRe1_2209, TepRe1_0744, TepRe1_0054, TepRe1_0750, TepRe1_1726

Subsystem: Galactose metabolism